One subsystem of Mergem of draft translated to metanetx (mergem v1.1.0) (natJimenez/eukaryo_methods), a genome-scale metabolic model of an organism or community that the file does not name: 5 reactions and 27 genes.
The model file names no subsystems; reactions are grouped by the subsystem or pathway that their identifiers have in BiGG, VMH, KEGG or MetaCyc, so a group may be only a fragment of its pathway.

1. CTP synthetase
   ATP + UTP + L-glutamine + H2O -> CTP + L-glutamate + 2 H+ + ADP + phosphate  (cytosol)
   Genes: gp_EGV__NINE____SEVEN____ONE____ZERO____FOUR______FOUR____SIX______ONE__ or gp_EGV__NINE____SEVEN____ZERO____SIX____SEVEN______FOUR____SIX______ONE__ or gp_EGW__ZERO____TWO____ONE____THREE____ZERO______FOUR____SIX______ONE__

2. ribonucleoside triphosphate phosphatase
   2 H2O + CTP -> 2 H+ + 2 phosphate + CMP  (cytosol)
   Genes: gp_EGW__ZERO____SEVEN____TWO____EIGHT____TWO______FOUR____SIX______ONE__ or gp_EGV__NINE____ONE____NINE____SEVEN____FIVE______FOUR____SIX______ONE__ or gp_EGV__NINE____NINE____TWO____FIVE____FIVE______FOUR____SIX______ONE__ or gp_EGV__NINE____NINE____TWO____FIVE____FOUR______FOUR____SIX______ONE__ or gp_EGW__ONE____ONE____SIX____ONE____EIGHT______FOUR____SIX______ONE__ or gp_EGV__NINE____SEVEN____EIGHT____SEVEN____SEVEN______FOUR____SIX______ONE__ or gp_EGW__ZERO____SIX____EIGHT____SEVEN____FOUR______FOUR____SIX______ONE__ or gp_EGW__ONE____FOUR____SIX____ONE____FOUR______FOUR____SIX______ONE__ or gp_EGW__ZERO____SEVEN____TWO____EIGHT____ONE______FOUR____SIX______ONE__

3. UTP phosphohydrolase
   2 H2O + UTP -> 2 H+ + 2 phosphate + UMP  (cytosol)
   Genes: gp_EGW__ZERO____SEVEN____TWO____EIGHT____TWO______FOUR____SIX______ONE__ or gp_EGV__NINE____ONE____NINE____SEVEN____FIVE______FOUR____SIX______ONE__ or gp_EGV__NINE____NINE____TWO____FIVE____FIVE______FOUR____SIX______ONE__ or gp_EGV__NINE____NINE____TWO____FIVE____FOUR______FOUR____SIX______ONE__ or gp_EGV__NINE____SEVEN____EIGHT____SEVEN____SEVEN______FOUR____SIX______ONE__ or gp_EGW__ONE____ONE____SIX____ONE____EIGHT______FOUR____SIX______ONE__ or gp_EGW__ZERO____SIX____EIGHT____SEVEN____FOUR______FOUR____SIX______ONE__ or gp_EGW__ONE____FOUR____SIX____ONE____FOUR______FOUR____SIX______ONE__ or gp_EGW__ZERO____SEVEN____TWO____EIGHT____ONE______FOUR____SIX______ONE__

4. UMP phosphatase
   UMP + H2O -> uridine + phosphate  (cytosol)
   Genes: gp_EGW__ZERO____EIGHT____ZERO____TWO____FOUR______FOUR____SIX______ONE__ or gp_EGW__ZERO____FIVE____SIX____FIVE____TWO______FOUR____SIX______ONE__ or gp_EGW__ZERO____TWO____SEVEN____THREE____SEVEN______FOUR____SIX______ONE__ or gp_EGV__NINE____TWO____FIVE____SEVEN____NINE______FOUR____SIX______ONE__ or gp_EGW__ZERO____NINE____SEVEN____ZERO____FOUR______FOUR____SIX______ONE__ or gp_EGW__ZERO____THREE____NINE____FOUR____TWO______FOUR____SIX______ONE__ or gp_EGV__NINE____NINE____SEVEN____EIGHT____NINE______FOUR____SIX______ONE__ or gp_EGW__ONE____ZERO____NINE____FIVE____SIX______FOUR____SIX______ONE__ or gp_EGW__ZERO____SEVEN____THREE____TWO____SIX______FOUR____SIX______ONE__ or gp_EGV__NINE____ONE____SIX____THREE____NINE______FOUR____SIX______ONE__ or gp_EGV__NINE____FOUR____FIVE____ZERO____SEVEN______FOUR____SIX______ONE__ or gp_EGV__NINE____EIGHT____NINE____FIVE____ZERO______FOUR____SIX______ONE__ or gp_EGW__ZERO____ZERO____ONE____TWO____THREE______FOUR____SIX______ONE__ or gp_EGW__ZERO____TWO____SEVEN____THREE____SIX______FOUR____SIX______ONE__ or gp_EGV__NINE____TWO____THREE____FIVE____NINE______FOUR____SIX______ONE__

5. CMP phosphatase
   CMP + H2O -> cytidine + phosphate  (cytosol)
   Genes: gp_EGW__ZERO____FIVE____SIX____FIVE____TWO______FOUR____SIX______ONE__ or gp_EGW__ZERO____EIGHT____ZERO____TWO____FOUR______FOUR____SIX______ONE__ or gp_EGW__ZERO____TWO____SEVEN____THREE____SEVEN______FOUR____SIX______ONE__ or gp_EGV__NINE____TWO____FIVE____SEVEN____NINE______FOUR____SIX______ONE__ or gp_EGW__ONE____ZERO____NINE____FIVE____SIX______FOUR____SIX______ONE__ or gp_EGV__NINE____FOUR____FIVE____ZERO____SEVEN______FOUR____SIX______ONE__ or gp_EGV__NINE____NINE____SEVEN____EIGHT____NINE______FOUR____SIX______ONE__ or gp_EGW__ZERO____THREE____NINE____FOUR____TWO______FOUR____SIX______ONE__ or gp_EGW__ZERO____NINE____SEVEN____ZERO____FOUR______FOUR____SIX______ONE__ or gp_EGV__NINE____ONE____SIX____THREE____NINE______FOUR____SIX______ONE__ or gp_EGW__ZERO____SEVEN____THREE____TWO____SIX______FOUR____SIX______ONE__ or gp_EGV__NINE____EIGHT____NINE____FIVE____ZERO______FOUR____SIX______ONE__ or gp_EGW__ZERO____ZERO____ONE____TWO____THREE______FOUR____SIX______ONE__ or gp_EGW__ZERO____TWO____SEVEN____THREE____SIX______FOUR____SIX______ONE__ or gp_EGV__NINE____TWO____THREE____FIVE____NINE______FOUR____SIX______ONE__

Genes: gp_EGV__NINE____SEVEN____ONE____ZERO____FOUR______FOUR____SIX______ONE__, gp_EGV__NINE____SEVEN____ZERO____SIX____SEVEN______FOUR____SIX______ONE__, gp_EGW__ZERO____TWO____ONE____THREE____ZERO______FOUR____SIX______ONE__, gp_EGW__ZERO____SEVEN____TWO____EIGHT____TWO______FOUR____SIX______ONE__, gp_EGV__NINE____ONE____NINE____SEVEN____FIVE______FOUR____SIX______ONE__, gp_EGV__NINE____NINE____TWO____FIVE____FIVE______FOUR____SIX______ONE__, gp_EGV__NINE____NINE____TWO____FIVE____FOUR______FOUR____SIX______ONE__, gp_EGV__NINE____SEVEN____EIGHT____SEVEN____SEVEN______FOUR____SIX______ONE__, gp_EGW__ONE____ONE____SIX____ONE____EIGHT______FOUR____SIX______ONE__, gp_EGW__ZERO____SIX____EIGHT____SEVEN____FOUR______FOUR____SIX______ONE__, gp_EGW__ONE____FOUR____SIX____ONE____FOUR______FOUR____SIX______ONE__, gp_EGW__ZERO____SEVEN____TWO____EIGHT____ONE______FOUR____SIX______ONE__, gp_EGW__ZERO____EIGHT____ZERO____TWO____FOUR______FOUR____SIX______ONE__, gp_EGW__ZERO____FIVE____SIX____FIVE____TWO______FOUR____SIX______ONE__, gp_EGW__ZERO____TWO____SEVEN____THREE____SEVEN______FOUR____SIX______ONE__, gp_EGV__NINE____TWO____FIVE____SEVEN____NINE______FOUR____SIX______ONE__, gp_EGW__ZERO____NINE____SEVEN____ZERO____FOUR______FOUR____SIX______ONE__, gp_EGW__ZERO____THREE____NINE____FOUR____TWO______FOUR____SIX______ONE__, gp_EGV__NINE____NINE____SEVEN____EIGHT____NINE______FOUR____SIX______ONE__, gp_EGW__ONE____ZERO____NINE____FIVE____SIX______FOUR____SIX______ONE__, gp_EGW__ZERO____SEVEN____THREE____TWO____SIX______FOUR____SIX______ONE__, gp_EGV__NINE____ONE____SIX____THREE____NINE______FOUR____SIX______ONE__, gp_EGV__NINE____FOUR____FIVE____ZERO____SEVEN______FOUR____SIX______ONE__, gp_EGV__NINE____EIGHT____NINE____FIVE____ZERO______FOUR____SIX______ONE__, gp_EGW__ZERO____ZERO____ONE____TWO____THREE______FOUR____SIX______ONE__, gp_EGW__ZERO____TWO____SEVEN____THREE____SIX______FOUR____SIX______ONE__, gp_EGV__NINE____TWO____THREE____FIVE____NINE______FOUR____SIX______ONE__

Subsystem: UTP and CTP dephosphorylation I